AGORA 1.03 Klebsiella oxytoca KCTC 1686: Naphthalene degradation
Organism: Klebsiella oxytoca KCTC 1686
4 reactions and 2 genes.

- 4-Hydroxymethylsalicylate + 2 proton + Nicotinamide adenine dinucleotide - reduced + O2 <-> 4-Hydroxymethylcatechol + carbon dioxide + Water + Nicotinamide adenine dinucleotide in the cytosol. salicylate,NADH:oxygen oxidoreductase, encoded by g.23273.CDS.3035.
- 2 proton + m-Cresotic acid + Nicotinamide adenine dinucleotide - reduced + O2 -> 4-Methylcatechol + carbon dioxide + Water + Nicotinamide adenine dinucleotide in the cytosol. salicylate,NADH:oxygen oxidoreductase, encoded by g.23273.CDS.3035.
- Naphthyl-2-methyl-succinic acid + Succinyl-CoA <-> Naphthyl-2-methyl-succinyl-CoA + Succinate in the cytosol. Acetyl-CoA:acetoacetyl-CoA transferase, alpha subunit (EC 2.8.3.8), encoded by g.23273.CDS.740 and unknown gene.
- 3-Methylsalicylate + 2 proton + Nicotinamide adenine dinucleotide - reduced + O2 -> 3-Methylcatechol + carbon dioxide + Water + Nicotinamide adenine dinucleotide in the cytosol. salicylate,NADH:oxygen oxidoreductase, encoded by g.23273.CDS.3035.

Genes: g.23273.CDS.3035, g.23273.CDS.740